BovataMiyake (maureencarey/paradigm), a genome-scale metabolic model of an organism or community that the file does not name: subsystems with one or two reactions
The model file names no subsystems; reactions are grouped by the subsystem or pathway that their identifiers have in BiGG, VMH, KEGG or MetaCyc, so a group may be only a fragment of its pathway.

1. D-glycero-D-manno-hepose 1-phosphate adenyltransferase, EC 2.7.7.70
   ATP + D-Glycero-D-manno-heptose 1-phosphate + H+ -> ADP-D-glycero-D-manno-heptose + Diphosphate  (cytosol)
   Genes: BOVATA_037010-t37_1-p1
2. D-glycero-D-manno-heptose 7-phosphate kinase
   ATP + D-Glycero-D-manno-heptose 7-phosphate -> ADP + D-Glycero-D-manno-heptose 1,7-bisphosphate + H+  (cytosol)
   Genes: BOVATA_037010-t37_1-p1
Subsystem: Lipopolysaccharide Biosynthesis / Recycling

1. Nucleoside-triphosphatase (ATP), EC 3.6.4.11, 3.6.3.27, 3.6.4.2, 3.6.3.15, 3.6.4.4, 3.6.3.12, 3.6.3.20, 3.6.4.9, 3.6.3.25, 3.6.3.28, 3.6.3.22, 3.6.3.5, 3.6.3.37, 3.6.3.50, 3.6.3.51, 3.6.3.6, 3.6.3.7, 3.6.4.12, 3.6.3.46, 3.6.4.3, 3.6.4.6, 3.6.3.1, 3.6.3.9, 3.6.3.19, 3.6.3.39, 3.6.3.54, 3.6.4.10, 3.6.1.3, 3.6.4.8, 3.6.3.38, 3.6.3.26, 3.6.3.3, 3.6.3.2, 3.6.3.23, 3.6.3.21, 3.6.3.29, 3.6.3.42, 3.6.3.17, 3.6.3.40, 3.6.3.32, 3.6.3.43, 3.6.3.47, 3.6.3.30, 3.6.3.31, 3.6.3.44, 3.6.3.4, 3.6.1.8, 3.6.3.48, 3.6.3.53, 3.6.4.1, 3.6.3.8, 3.6.4.5, 3.6.3.18, 3.6.3.24, 3.6.1.5, 3.6.3.36, 3.6.3.14, 3.6.3.34, 3.6.3.41, 3.6.3.35, 3.6.4.7, 3.6.3.33, 3.6.3.52, 3.6.4.13, 3.6.3.10, 3.6.3.11, 3.6.3.16, 3.6.1.15, 3.6.3.49
   ATP + H2O -> ADP + H+ + Phosphate  (cytosol)
   Genes: BOVATA_002790-t37_1-p1 or BOVATA_020700-t37_1-p1 or BOVATA_024020-t37_1-p1 or BOVATA_042850-t37_1-p1
2. ATP maintenance requirement, EC 3.6.4.11, 3.6.3.27, 3.6.4.2, 3.6.3.15, 3.6.4.4, 3.6.3.12, 3.6.3.20, 3.6.4.9, 3.6.3.25, 3.6.3.28, 3.6.3.22, 3.6.3.5, 3.6.3.37, 3.6.3.50, 3.6.3.51, 3.6.3.6, 3.6.3.7, 3.6.4.12, 3.6.3.46, 3.6.4.3, 3.6.4.6, 3.6.3.1, 3.6.3.9, 3.6.3.19, 3.6.3.39, 3.6.3.54, 3.6.4.10, 3.6.1.3, 3.6.4.8, 3.6.3.38, 3.6.3.26, 3.6.3.3, 3.6.3.2, 3.6.3.23, 3.6.3.21, 3.6.3.29, 3.6.3.42, 3.6.3.17, 3.6.3.40, 3.6.3.32, 3.6.3.43, 3.6.3.47, 3.6.3.30, 3.6.3.31, 3.6.3.44, 3.6.3.4, 3.6.1.8, 3.6.3.48, 3.6.3.53, 3.6.4.1, 3.6.3.8, 3.6.4.5, 3.6.3.18, 3.6.3.24, 3.6.1.5, 3.6.3.36, 3.6.3.14, 3.6.3.34, 3.6.3.41, 3.6.3.35, 3.6.4.7, 3.6.3.33, 3.6.3.52, 3.6.4.13, 3.6.3.10, 3.6.3.11, 3.6.3.16, 3.6.1.15, 3.6.3.49
   ATP + H2O -> ADP + H+ + Phosphate  (cytosol)
Subsystem: Biomass and maintenance functions

1. Phosphoacetylglucosamine mutase, EC 5.4.2.3
   N-Acetyl-D-glucosamine 6-phosphate -> N-Acetyl-D-glucosamine 1-phosphate  (cytosol)
   Genes: BOVATA_035430-t37_1-p1
Subsystem: Aminosugars metabolism

1. Glycerol-3-phosphate cytidylyltransferase, EC 2.7.7.39
   CTP + Glycerol 3-phosphate + H+ -> CDPglycerol + Diphosphate  (cytosol)
   Genes: BOVATA_037010-t37_1-p1
2. Trans-hexaprenyltranstransferase, EC 2.5.1.-
   All trans Hexaprenyl diphosphate + Isopentenyl diphosphate -> All-trans-Heptaprenyl diphosphate + Diphosphate  (cytosol)
   Genes: BOVATA_038280-t37_1-p1
Subsystem: Teichoic acid biosynthesis

1. URFGTT, EC 2.1.1.163, 2.1.1.201
   2-Octaprenyl-6-methoxy-1,4-benzoquinone + S-Adenosyl-L-methionine -> 2-Octaprenyl-3-methyl-6-methoxy-1,4-benzoquinone + S-Adenosyl-L-homocysteine + H+  (cytosol)
   Genes: BOVATA_001190-t37_1-p1
Subsystem: Ubiquinone Biosynthesis

1. Pyruvate dehydrogenase (lipoamide), EC 1.2.4.1
   H+ + Lipoamide + Pyruvate -> S-Acetyldihydrolipoamide + CO2  (cytosol)
   Genes: (BOVATA_002260-t37_1-p1 and BOVATA_020840-t37_1-p1) or BOVATA_002260-t37_1-p1 or BOVATA_020840-t37_1-p1
2. Pyruvate dehydrogenase (dihydrolipoamide) reversible, EC 2.3.1.12, 2.3.1.168
   S-Acetyldihydrolipoamide + Coenzyme A -> Acetyl-CoA + Dihydrolipoamide  (cytosol)
   Genes: BOVATA_033290-t37_1-p1
Subsystem: Gluconeogenesis

1. Phosphopantothenate-cysteine ligase, EC 6.3.2.5
   D-4'-Phosphopantothenate + CTP + L-Cysteine -> N-((R)-4-Phosphopantothenoyl)-L-cysteine + CDP + H+ + Phosphate  (cytosol)
   Genes: BOVATA_022940-t37_1-p1
Subsystem: Vitamins and Cofactor Biosynthesis

1. FRDO2r, EC 1.18.1.6
   Reduced adrenal ferredoxin + 2 Nicotinamide adenine dinucleotide phosphate -> Oxidized adrenal ferredoxin + 2 Nicotinamide adenine dinucleotide phosphate - reduced  (cytosol)
   Genes: BOVATA_041820-t37_1-p1
2. FRDO3r
   Reduced adrenal ferredoxin + 2 Nicotinamide adenine dinucleotide -> Oxidized adrenal ferredoxin + 2 Nicotinamide adenine dinucleotide - reduced  (cytosol)
   Genes: BOVATA_041820-t37_1-p1
Subsystem: Redox Metabolism

1. Adenylate kinase (Inorganic triphosphate), EC 2.7.4.3
   AMP + Inorganic triphosphate -> ADP + Diphosphate  (cytosol)
   Genes: BOVATA_015110-t37_1-p1
2. CTP synthase  NH3, EC 6.3.4.2
   ATP + Ammonium + UTP -> ADP + CTP + 2 H+ + Phosphate  (cytosol)
   Genes: BOVATA_021320-t37_1-p1
Subsystem: Nucleotide Metabolism

1. D-myo-Inositol 1,3,4,5-tetrakisphosphate 5-phosphohydrolase
   H2O + 1D myo Inositol 1 3 4 5 tetrakisphosphate -> 1D-myo-Inositol 1,3,4-trisphosphate + Phosphate  (cytosol)
   Genes: BOVATA_016590-t37_1-p1
2. D-myo-Inositol-1,4,5-trisphosphate 5-phosphohydrolase
   H2O + 1D myo Inositol 1 4 5 trisphosphate -> 1D-myo-Inositol 1,4-bisphosphate + Phosphate  (cytosol)
   Genes: BOVATA_016590-t37_1-p1
Subsystem: Inositol phosphate metabolism

1. GRTT2
   3-hydroxy-geranyl diphsophate + Isopentenyl diphosphate -> 3-hydroxy-farnesyl diphosphate + Diphosphate  (cytosol)
   Genes: BOVATA_040390-t37_1-p1
2. FRTT2
   3-hydroxy-farnesyl diphosphate + Isopentenyl diphosphate -> 3-hydroxy-geranylgeranyl diphosphate + Diphosphate  (cytosol)
   Genes: BOVATA_040390-t37_1-p1
Subsystem: Lipid & Cell Wall Metabolism

1. Ferrocytochrome b5 recycle, cytosol
   Ferricytochrome b5 -> Ferrocytochrome b5  (cytosol)
   Genes: BOVATA_039080-t37_1-p1
Subsystem: Cofactor recycling

1. Phosphate carrier, mitochondrial
   Phosphate [cytosol] -> Phosphate [mitochondrion]
   Genes: BOVATA_015820-t37_1-p1
Subsystem: Transport, mitochondria

1. Cytochrome P-450 reductase, cytosol, EC 1.6.2.4
   Oxidized flavoprotein (cytochrome P-450) + H+ + Nicotinamide adenine dinucleotide phosphate - reduced -> Reduced flavoprotein (cytochrome P-450) + Nicotinamide adenine dinucleotide phosphate  (cytosol)
   Genes: BOVATA_028120-t37_1-p1
2. 6-thioinosine 5'-monophosphate:NAD oxidoreductase, EC 1.1.1.205
   6-Thioinosine-5'-monophosphate + H2O + Nicotinamide adenine dinucleotide -> 6-Thioxanthine 5'-monophosphate + H+ + Nicotinamide adenine dinucleotide - reduced  (cytosol)
   Genes: BOVATA_037850-t37_1-p1
Subsystem: Drug metabolism - other enzymes

1. Prolyl 4-hydroxylase, EC 1.14.11.2
   2-Oxoglutarate + O2 + L-Proline -> Trans 4 Hydroxy L proline + CO2 + Succinate  (cytosol)
   Genes: BOVATA_040430-t37_1-p1
Subsystem: Amino acid metabolism: Proline and Arginine metabolism

1. ATP:pantothenoyl-L-cysteine 4'-phosphotransferase, EC 2.7.1.33
   ATP + N-Pantothenoylcysteine -> N-((R)-4-Phosphopantothenoyl)-L-cysteine + ADP + H+  (cytosol)
   Genes: BOVATA_033330-t37_1-p1
2. ATP:pantetheine 4'-phosphotransferase, EC 2.7.1.33, 2.7.1.34
   ATP + Pantetheine -> ADP + H+ + Pantetheine 4'-phosphate  (cytosol)
   Genes: BOVATA_033330-t37_1-p1
Subsystem: Pantothenate and CoA biosynthesis

1. Fatty acid  CoA ligase  octadecanoate, EC 6.2.1.3
   ATP + Coenzyme A + Octadecanoate (n-C18:0) -> AMP + Diphosphate + Stearyl CoA n C180CoA  (cytosol)
   Genes: BOVATA_024700-t37_1-p1
2. Fatty acid  CoA ligase  tetradecanoate
   ATP + Coenzyme A + Tetradecanoate (n-C14:0) -> AMP + Diphosphate + Tetradecanoyl-CoA (n-C14:0CoA)  (cytosol)
   Genes: BOVATA_009340-t37_1-p1 or BOVATA_024700-t37_1-p1
Subsystem: Fatty Acid Degradation

1. NADH dehydrogenase  Menaquinone 7  no proton
   H+ + Menaquinone 7 + Nicotinamide adenine dinucleotide - reduced -> Menaquinol 7 + Nicotinamide adenine dinucleotide  (cytosol)
   Genes: BOVATA_039620-t37_1-p1
Subsystem: Membrane bioenergetics

1. Superoxide dismutase, EC 1.15.1.1
   2 H+ + 2 Superoxide anion -> Hydrogen peroxide + O2  (cytosol)
   Genes: BOVATA_016680-t37_1-p1
Subsystem: ROS Detoxification

1. Hydrogen peroxide reductase (thioredoxin), EC 1.11.1.16
   Hydrogen peroxide + Reduced thioredoxin -> 2 H2O + Oxidized thioredoxin  (cytosol)
   Genes: (BOVATA_021080-t37_1-p1 and BOVATA_030490-t37_1-p1) or BOVATA_019740-t37_1-p1 or BOVATA_030490-t37_1-p1
Subsystem: Cofactor and Prosthetic Group Metabolism

1. C 22 sterol desaturase  NADP
   Ergosta 5 7 24 28 trienol + H+ + Nicotinamide adenine dinucleotide phosphate - reduced + O2 -> Ergosta 5 7 22 24 28 tetraen 3beta ol + 2 H2O + Nicotinamide adenine dinucleotide phosphate  (cytosol)
   Genes: BOVATA_019510-t37_1-p1
2. Acyl CoAergosterol acyltransferase  yeast specific
   0.01 Ergosterol + 0.655 Hexadecenoyl-CoA (n-C16:1CoA) + 0.01 Hexacosanoyl CoA n C260CoA + 0.27 Octadecenoyl-CoA (n-C18:1CoA) + 0.02 Palmitoyl-CoA (n-C16:0CoA) + 0.03 Stearoyl-CoA (n-C18:0CoA) + 0.015 Tetradecanoyl-CoA (n-C14:0CoA) -> Coenzyme A + 0.01 Ergosterol ester yeast specific  (cytosol)
   Genes: BOVATA_012250-t37_1-p1
Subsystem: Sterol Metabolism

1. 2 5 diamino 6 ribitylamino 4 3H  pyrimidinone 5  phosphate deaminase
   2 5 diamino 6 ribitylamino 4 3H pyrimidinone 5 phosphate + H2O + H+ -> 5-Amino-6-(5'-phosphoribitylamino)uracil + Ammonium  (cytosol)
   Genes: BOVATA_040530-t37_1-p1
Subsystem: Riboflavin metabolism

1. Fatty acid  CoA ligase  octadecynoate
   ATP + Coenzyme A + Octadecadienoate n C182 -> AMP + Octadecynoyl CoA n C182CoA + Diphosphate  (cytosol)
   Genes: BOVATA_009340-t37_1-p1
Subsystem: Fatty acid biosynthesis

1. 4'-Phosphopantothenate:L-cysteine ligase, EC 6.3.2.5
   D-4'-Phosphopantothenate + ATP + L-Cysteine -> N-((R)-4-Phosphopantothenoyl)-L-cysteine + AMP + H+ + Diphosphate  (cytosol)
   Genes: BOVATA_005130-t37_1-p1
Subsystem: CoA Biosynthesis

1. Glutamyl-tRNA synthetase (Gln), EC 6.1.1.24
   ATP + L-Glutamate + TRNA(Gln) -> AMP + L-Glutamyl-tRNA(Gln) + Diphosphate  (cytosol)
   Genes: BOVATA_017760-t37_1-p1
Subsystem: tRNA Metabolism

1. Sulfite reductase  NADPH2, EC 1.8.1.2
   3 H2O + Hydrogen sulfide + 3 Nicotinamide adenine dinucleotide phosphate -> 4 H+ + 3 Nicotinamide adenine dinucleotide phosphate - reduced + Sulfite  (cytosol)
   Genes: BOVATA_028120-t37_1-p1
Subsystem: Phosphate and sulfur

1. Hydroxyacylglutathione hydrolase, EC 3.1.2.6
   H2O + (R)-S-Lactoylglutathione -> Reduced glutathione + H+ + D-Lactate  (cytosol)
   Genes: BOVATA_012690-t37_1-p1
2. Aldose reductase (methylglyoxal), EC 1.1.1.-
   H+ + Methylglyoxal + Nicotinamide adenine dinucleotide phosphate - reduced -> Acetol cytosol + Nicotinamide adenine dinucleotide phosphate  (cytosol)
   Genes: BOVATA_035070-t37_1-p1
Subsystem: Methylglyoxal Metabolism

1. Glycylpeptide N tetradecanoyltransferase, EC 2.3.1.97
   Glycylpeptide + Tetradecanoyl-CoA (n-C14:0CoA) -> Coenzyme A + N Tetradecanoylglycylpeptide  (cytosol)
   Genes: BOVATA_025460-t37_1-p1
Subsystem: Other Amino Acid Metabolism

1. 5 diphosphoinositol 1 2 3 4 6 pentakisphosphate synthase, EC 2.7.4.21
   ATP + Myo-Inositol hexakisphosphate -> ADP + 5 Diphosphoinositol pentakisphosphate  (cytosol)
   Genes: BOVATA_042440-t37_1-p1
2. Diphosphoinositol 1 3 4 6 tetrakisphosphate synthase
   ATP + 1D myo Inositol 1 3 4 5 6 pentakisphosphate C6H7O21P5 -> ADP + Diphosphoinositol tetrakisphosphate  (cytosol)
   Genes: BOVATA_042440-t37_1-p1
Subsystem: Phospholipid Metabolism

1. Acylphosphatase (2), EC 3.6.1.7
   Acetyl phosphate + H2O -> Acetate + H+ + Phosphate  (cytosol)
   Genes: BOVATA_016530-t37_1-p1
Subsystem: Pyruvate Met

1. HBZOPT6
   4-Hydroxybenzoate + All-trans-Octaprenyl diphosphate (5 repeating units) -> 3 Hexaprenyl 4 hydroxybenzoate + Diphosphate  (cytosol)
   Genes: (BOVATA_000510-t37_1-p1 and BOVATA_036710-t37_1-p1) or BOVATA_040390-t37_1-p1
Subsystem: Quinone Biosynthesis

1. 2C-methyl-D-erythritol 2,4 cyclodiphosphate dehydratase
   2-C-methyl-D-erythritol 2,4-cyclodiphosphate + H+ -> 1-hydroxy-2-methyl-2-(E)-butenyl 4-diphosphate + H2O  (cytosol)
   Genes: BOVATA_022960-t37_1-p1
Subsystem: Polyprenyl Metabolism

1. Selenomethionine adenosyltransferase, EC 2.5.1.6
   ATP + H2O + Selenomethionine -> Phosphate + Diphosphate + Se-Adenosylselenomethionine  (cytosol)
   Genes: BOVATA_000270-t37_1-p1
2. Se-Adenosylselenohomocysteine hydrolase, EC 3.3.1.1
   H2O + Se-Adenosylselenohomocysteine -> Adenosine + H+ + Selenohomocysteine  (cytosol)
   Genes: BOVATA_027500-t37_1-p1
Subsystem: Selenoamino acid metabolism

1. FORAMD, EC 3.5.1.49
   Formamide + H2O -> Formate + Ammonium  (cytosol)
   Genes: BOVATA_000260-t37_1-p1
2. Alcohol dehydrogenase  L glyceraldehyde to glycerol  NADP, EC 1.1.1.372
   L Glyceraldehyde + H+ + Nicotinamide adenine dinucleotide phosphate - reduced -> Glycerol + Nicotinamide adenine dinucleotide phosphate  (cytosol)
   Genes: BOVATA_035070-t37_1-p1
Subsystem: Carbohydrates and related molecules

1. NTRARz
   Nitrate + Reduced thioredoxin -> H2O + Nitrite + Oxidized thioredoxin  (cytosol)
   Genes: BOVATA_021080-t37_1-p1
Subsystem: Nitrite metabolism

1. Inorganic phosphate exchange, diffusion
   Phosphate [cytosol] -> Phosphate [extracellular space]
   Genes: BOVATA_021540-t37_1-p1
Subsystem: Transport of unknown mechanism

1. 2C-methyl-D-erythritol 2,4 cyclodiphosphate dehydratase
   2-C-methyl-D-erythritol 2,4-cyclodiphosphate + Nicotinamide adenine dinucleotide phosphate - reduced -> 1-hydroxy-2-methyl-2-(E)-butenyl 4-diphosphate + H2O + Nicotinamide adenine dinucleotide phosphate  (cytosol)
   Genes: BOVATA_022960-t37_1-p1
Subsystem: Terpenoid backbone biosynthesis

1. Acetamidase, EC 3.5.1.4
   Acetamide + H2O -> Acetate + H+ + Ammonium  (cytosol)
   Genes: BOVATA_000260-t37_1-p1
Subsystem: Alanine, aspartate and glutamate metabolism

1. Aspartate carbamoyltransferase, cytosol, EC 2.1.3.2
   L-Aspartate + Carbamoyl phosphate -> N-Carbamoyl-L-aspartate + Phosphate  (cytosol)
   Genes: BOVATA_026910-t37_1-p1
Subsystem: Pyrimidine metabolism

1. Ceramide 3 synthase  24C
   Ceramide 2 Phytosphingosinen C240 + H+ + Nicotinamide adenine dinucleotide phosphate - reduced + O2 -> Ceramide 3 Phytosphingosinen C240OH + H2O + Nicotinamide adenine dinucleotide phosphate  (cytosol)
   Genes: BOVATA_039080-t37_1-p1
2. Ceramide 3 synthase  26C
   Ceramide 2 Phytosphingosinen C260 + H+ + Nicotinamide adenine dinucleotide phosphate - reduced + O2 -> Ceramide 3 Phytosphingosinen C260OH + H2O + Nicotinamide adenine dinucleotide phosphate  (cytosol)
   Genes: BOVATA_039080-t37_1-p1
Subsystem: Sphingolipid metabolism

1. 3-Methyl-2-oxopentanoate:lipoamide oxidoreductase(decarboxylating and acceptor-2-methylpropanoylating), EC 1.2.4.4
   (S)-3-Methyl-2-oxopentanoate + H+ + Lipoamide -> S-(2-Methylbutanoyl)-dihydrolipoamide + CO2  (cytosol)
   Genes: BOVATA_020840-t37_1-p1
Subsystem: Lipid Metabolism

1. Pseudouridylate synthase
   2 H+ + Alpha-D-Ribose 5-phosphate + Uracil -> H2O + Pseudouridine 5 phosphate C9H11N2O9P  (cytosol)
   Genes: BOVATA_040530-t37_1-p1
Subsystem: Translation

1. BC10 new
   2 Ferricytochrome c-553 [cytosol] + 2 H+ [cytosol] + Menaquinol 6 [cytosol] -> 2 Ferrocytochrome c-553 [cytosol] + 4 H+ [extracellular space] + Menaquinone 6 [cytosol]
   Genes: BOVATA_048250-t37_1-p1
2. FRDO, EC 1.18.1.2
   Reduced ferredoxin + Nicotinamide adenine dinucleotide phosphate -> Oxidized ferredoxin + H+ + Nicotinamide adenine dinucleotide phosphate - reduced  (cytosol)
Subsystem: Respiratory chain

1. THZSN
   L-Cysteine + 1-deoxy-D-xylulose + L-Tyrosine -> 4-Hydroxy-benzyl alcohol + 4-Methyl-5-(2-hydroxyethyl)-thiazole + CO2 + H2O + H+ + Ammonium + Pyruvate  (cytosol)
   Genes: BOVATA_026330-t37_1-p1
Subsystem: Thiamin Biosynthesis

1. Adenosine kinase
   Adenosine + DGTP -> AMP + DGDP + H+  (cytosol)
   Genes: BOVATA_026350-t37_1-p1
2. Adenosine kinase
   Adenosine + GTP -> AMP + GDP + H+  (cytosol)
   Genes: BOVATA_026350-t37_1-p1
Subsystem: Purine synthesis

1. Ferredoxin---NADP+ reductase, EC 1.18.1.2
   2 Reduced ferredoxin + H+ + Nicotinamide adenine dinucleotide phosphate -> 2 Oxidized ferredoxin + Nicotinamide adenine dinucleotide phosphate - reduced  (cytosol)
   Genes: BOVATA_016980-t37_1-p1
Subsystem: Photosynthesis

1. Stearoyl-CoA delta9-desaturase, EC 1.14.19.1
   2 Ferrocytochrome b5 + 2 H+ + O2 + Stearoyl-CoA (n-C18:0CoA) -> 2 Ferricytochrome b5 + 2 H2O + (9Z)-octadecenoyl-coa  (cytosol)
   Genes: BOVATA_039080-t37_1-p1
Subsystem: Biosynthesis of unsaturated fatty acids

1. ATP:FMN adenylyltransferase, EC 2.7.7.2
   ATP + FMN + 2 H+ -> Flavin adenine dinucleotide oxidized + Diphosphate  (cytosol)
   Genes: BOVATA_027130-t37_1-p1 or BOVATA_028130-t37_1-p1
Subsystem: Cofactor biosynthesis: Riboflavin biosynthesis

1. Acetoin dehydrogenase
   R Acetoin + Coenzyme A + Nicotinamide adenine dinucleotide -> Acetaldehyde + Acetyl-CoA + H+ + Nicotinamide adenine dinucleotide - reduced  (cytosol)
   Genes: (BOVATA_002260-t37_1-p1 and BOVATA_020840-t37_1-p1 and BOVATA_038160-t37_1-p1) or BOVATA_025620-t37_1-p1
Subsystem: Alternate Carbon, Butanediol Metabolism

1. 3-HYDROXYBUTYRATE-DEHYDROGENASE-RXN, EC 1.1.1.30
   (R)-3-Hydroxybutanoate + Nicotinamide adenine dinucleotide -> Acetoacetate + H+ + Nicotinamide adenine dinucleotide - reduced  (cytosol)
Subsystem: Butanoate metabolism

1. CDP-diacylglycerol synthase (18:1(9Z)/16:0)
   CTP + H+ + 1-(9Z)-octadecenoyl,2-hexadecanoyl-sn-glycerol 3-phosphate -> CDP-1-(11Z)-octadecenoyl,2-hexadecanoyl-sn-glycerol + Diphosphate  (cytosol)
Subsystem: Phosphoglycerolipid metabolism

1. Major Facilitator(MFS) TCDB:2.A.1.14.6
   Sodium [extracellular space] + Phosphate [extracellular space] -> Sodium [cytosol] + Phosphate [cytosol]
Subsystem: Secondary transporters

1. Acetolactate synthase (step 1)
   H+ + Pyruvate + Thiamine diphosphate -> 2-(alpha-Hydroxyethyl)thiamine diphosphate + CO2  (cytosol)
Subsystem: Glycolysis/Gluconeogensis/Butanoate metabolism

1. D-erythro-3-methylmalate: NAD oxidoreductase
   Nicotinamide adenine dinucleotide + D-erythro-3-Methylmalate -> 2-Oxobutanoate + CO2 + Nicotinamide adenine dinucleotide - reduced  (cytosol)
Subsystem: Amino acid metabolism: Valine, Leucine and Isoleucine biosynthesis

1. Pyridoxal oxidase, EC 1.4.3.5
   2 H2O + Ammonium + 0.5 O2 + Pyridoxal -> 2 Hydrogen peroxide + Pyridoxamine  (cytosol)
Subsystem: Pyridoxine Metabolism

1. Phosphoketolase (fructose-6-phosphate utilizing)
   D-Fructose 6-phosphate + Phosphate -> Acetyl phosphate + D-Erythrose 4-phosphate + H2O  (cytosol)
2. Phosphoribulokinase, EC 2.7.1.19
   ATP + D-Ribulose 5-phosphate -> ADP + H+ + D-Ribulose 1,5-bisphosphate  (cytosol)
Subsystem: Calvin cycle/Pentose phosphate pathway

1. N-acetylglucosamine kinase, EC 2.7.1.59
   N-Acetyl-D-glucosamine + ATP -> N-Acetyl-D-glucosamine 6-phosphate + ADP + H+  (cytosol)
Subsystem: Murein Recycling

1. Formate Dehydrogenase(Ferredoxin dependent)
   CO2 + Ferredoxin (reduced form 4:2) + H+ -> Ferredoxin (oxidized form 4:2) + Formate  (cytosol)
Subsystem: Wood Ljungadhl Pathway

1. Glycine oxidase, EC 1.4.3.19, 1.4.3.3
   Glycine + H2O + O2 -> Glyoxylate + Hydrogen peroxide + Ammonium  (cytosol)
Subsystem: Glyoxylate and dicarboxylate metabolism

1. Bidirectional [NiFe] Hydrogenase, EC 1.12.1.5, 1.12.1.3
   H+ + Nicotinamide adenine dinucleotide phosphate - reduced -> Hydrogen + Nicotinamide adenine dinucleotide phosphate  (cytosol)
Subsystem: Hydrogen production

1. Pyridoxamine-pyruvic transaminase
   Pyridoxamine + Pyruvate -> L-Alanine + Pyridoxal  (cytosol)
Subsystem: Vitamin B6 metabolism

1. Anthranilate synthase 2, EC 4.1.3.27
   Chorismate + Ammonium -> Anthranilate + H2O + H+ + Pyruvate  (cytosol)
Subsystem: Phenylalanine, tyrosine and tryptophan biosynthesis